Cardiolipin Biosynthesis CL(i-15:0/a-17:0/i-19:0/i-24:0) (SMP0369051)

Organism: Homo sapiens
Category: Metabolite Pathway / Metabolic

Description
Cardiolipin (CL) is an important component of the inner mitochondrial membrane where it constitutes about 20% of the total lipid composition. It is essential for the optimal function of numerous enzymes that are involved in mitochondrial energy metabolism (Wikipedia). Cardiolipin biosynthesis occurs mainly in the mitochondria, but there also exists an alternative synthesis route for CDP-diacylglycerol that takes place in the endoplasmic reticulum. This second route may supplement this pathway. All membrane-localized enzymes are coloured dark green in the image. First, dihydroxyacetone phosphate (or glycerone phosphate) from glycolysis is used by the cytosolic enzyme glycerol-3-phosphate dehydrogenase [NAD(+)] to synthesize sn-glycerol 3-phosphate. Second, the mitochondrial outer membrane enzyme glycerol-3-phosphate acyltransferase esterifies an acyl-group to the sn-1 position of sn-glycerol 3-phosphate to form 1-acyl-sn-glycerol 3-phosphate (lysophosphatidic acid or LPA). Third, the enzyme 1-acyl-sn-glycerol-3-phosphate acyltransferase converts LPA into phosphatidic acid (PA or 1,2-diacyl-sn-glycerol 3-phosphate) by esterifying an acyl-group to the sn-2 position of the glycerol backbone. PA is then transferred to the inner mitochondrial membrane to continue cardiolipin synthesis. Fourth, magnesium-dependent phosphatidate cytidylyltransferase catalyzes the conversion of PA into CDP-diacylglycerol. Fifth, CDP-diacylglycerol--glycerol-3-phosphate 3-phosphatidyltransferase synthesizes phosphatidylglycerophosphate (PGP). Sixth, phosphatidylglycerophosphatase and protein-tyrosine phosphatase dephosphorylates PGP to form phosphatidylglycerol (PG). Last, cardiolipin synthase catalyzes the synthesis of cardiolipin by transferring a phosphatidyl group from a second CDP-diacylglycerol to PG. It requires a divalent metal cation cofactor.

Reactions among these elements
1. Dihydroxyacetone phosphate + NADH => Glycerol 3-phosphate + NAD; catalyst: Glycerol-3-phosphate dehydrogenase [NAD(+)], cytoplasmic (GPD1)
2. Isopentadecanoyl-CoA + Glycerol 3-phosphate => Coenzyme A + LysoPA(i-15:0/0:0); catalyst: Glycerol-3-phosphate acyltransferase

Proteins
Glycerol-3-phosphate dehydrogenase [NAD(+)], cytoplasmic (GPD1, P21695); 1-Acyl-sn-glycerol-3-phosphate acyltransferase epsilon (AGPAT5, Q9NUQ2); Phosphatidate cytidylyltransferase 2 (CDS2, O95674); CDP-diacylglycerol--glycerol-3-phosphate 3-phosphatidyltransferase, mitochondrial (PGS1, Q32NB8); Phosphatidylglycerophosphatase and protein-tyrosine phosphatase 1 (PTPMT1, Q8WUK0); Cardiolipin synthase (CRLS1, Q9UJA2); Glycerol-3-phosphate acyltransferase

Genes in the diagram
GPAM

Metabolites
Anteisoheptadecanoyl-CoA; CDP-DG(i-15:0/a-17:0); CDP-DG(i-19:0/i-24:0); Coenzyme A; Cytidine monophosphate; Cytidine triphosphate; Dihydroxyacetone phosphate; Glycerol 3-phosphate; Hydrogen Ion; Isopentadecanoyl-CoA; LysoPA(i-15:0/0:0); NAD; NADH; PG(16:0/16:0); Phosphate; Pyrophosphate; Water

References
PMID 16678169, PMID 21173190, PMID 16460752, PMID 24549054, PMID 7772607, PMID 14702039, PMID 17974005